A KEGG organism pathway
Organism: Nibricoccus aquaticus HZ-65 (Prokaryotes > Bacteria > Verrucomicrobiota > Nibricoccus)
The steps and any description are KEGG's general ones. This genome's genes are matched to them by orthology.

Reactions:
Nitrous oxide => Nitrogen. Nitrogen + 2 Ferricytochrome c + H2O <=> Nitrous oxide + 2 Ferrocytochrome c + 2 H+ (R02804, EC 1.7.2.4). Catalysed by nitrous-oxide reductase: CMV30_03810.
Nitrite => Ammonia. Ammonia + 2 H2O + 6 Oxidized ferredoxin <=> Nitrite + 6 Reduced ferredoxin + 6 H+ (R00790, EC 1.7.7.1). Catalysed by ferredoxin-nitrite reductase: nirA (CMV30_00410).
Nitrite => Ammonia. Ammonia + 2 H2O + 6 Ferricytochrome c <=> Nitrite + 6 Ferrocytochrome c + 6 H+ (R05712, EC 1.7.2.2). Catalysed by nitrite reductase (cytochrome c-552): CMV30_10850; cytochrome c nitrite reductase small subunit: nrfH (CMV30_10855).

The pathway described above: Nitrogen cycle - Nibricoccus aquaticus HZ-65
KEGG pathway vbh01310
Class: Pathway map
